One subsystem of Path2Models BMID000000141549, a genome-scale metabolic model of Aquifex aeolicus (strain VF5): 1 reaction and 1 gene.
The model assigns no subsystems; reactions are grouped by the KEGG pathway of their KEGG reaction, so a group may be only a fragment of its pathway. Arrows are two-way because the pipeline did not curate directions.

reaction | equation | compartment | EC | gene rule | PMID
delta2-isopentenyl-diphosphate:tRNA isopentenyltransferase | Dimethylallyl diphosphate + polynucleotide <-> diphosphate(3-) + tRNA containing 6-isopentenyladenosine | intracellular | 2.5.1.75, 2.5.1.8 | aq_1067 | -

Subsystem: Zeatin biosynthesis